One subsystem of AGORA2 Acinetobacter baumannii BZICU 2, a genome-scale metabolic model of Acinetobacter baumannii BZICU 2, version 2.01: 4 reactions and 2 genes.

- 4-Hydroxymethylsalicylate + 2 proton + Nicotinamide adenine dinucleotide - reduced + O2 => 4-Hydroxymethylcatechol + Carbon dioxide + Water + Nicotinamide adenine dinucleotide in the cytosol. salicylate,NADH:oxygen oxidoreductase (EC 1.14.13.1), encoded by B312_RS0115595.
- 2 proton + m-Cresotic acid + Nicotinamide adenine dinucleotide - reduced + O2 => 4-Methylcatechol + Carbon dioxide + Water + Nicotinamide adenine dinucleotide in the cytosol. salicylate,NADH:oxygen oxidoreductase (EC 1.14.13.1), encoded by B312_RS0115595.
- Naphthyl-2-methyl-succinic acid + Succinyl-CoA <=> Naphthyl-2-methyl-succinyl-CoA + Succinate in the cytosol. Acetyl-CoA:acetoacetyl-CoA transferase, alpha subunit (EC 2.8.3.8) (EC 2.8.3.-), encoded by unknown gene and B312_RS0110035.
- 3-Methylsalicylate + 2 proton + Nicotinamide adenine dinucleotide - reduced + O2 => 3-Methylcatechol + Carbon dioxide + Water + Nicotinamide adenine dinucleotide in the cytosol. salicylate,NADH:oxygen oxidoreductase (EC 1.14.13.1), encoded by B312_RS0115595.

Subsystem: Naphthalene degradation